# D-Amino acid metabolism - Arthrobacter sp. U41
KEGG pathway aru00470
Organism: Arthrobacter sp. U41 (Prokaryotes > Bacteria > Actinomycetota > Arthrobacter)
Projected from a reference pathway through KEGG orthologs, so not all of it need apply to this organism.
Class: Metabolism > Metabolism of other amino acids

## Reactions
  D-Arginine => 5-Guanidino-2-oxopentanoate. D-Arginine + Acceptor + H2O <=> 5-Guanidino-2-oxopentanoate + Ammonia + Reduced acceptor (R11018, EC 1.4.99.6). Catalysed by D-arginine dehydrogenase: ASPU41_11850.
  D-Arginine => D-Ornithine. D-Arginine + H2O <=> D-Ornithine + Urea (R02458, EC 3.5.3.10). Catalysed by guanidinobutyrase / D-arginase: ASPU41_09765.
  L-Alanine <=> D-Alanine (R00401, EC 5.1.1.1). Catalysed by alanine racemase: ASPU41_00490.
  D-Glutamine => D-Glutamate. D-Glutamine + H2O <=> D-Glutamate + Ammonia (R01579, EC 3.5.1.2). Catalysed by phosphoribosylformylglycinamidine synthase subunit PurQ / glutaminase: ASPU41_08375.
  D-Glutamate => UDP-N-acetylmuramoyl-L-alanyl-D-glutamate. ATP + UDP-N-acetylmuramoyl-L-alanine + D-Glutamate <=> ADP + Orthophosphate + UDP-N-acetylmuramoyl-L-alanyl-D-glutamate (R02783, EC 6.3.2.9). Catalysed by UDP-N-acetylmuramoylalanine--D-glutamate ligase: murD (ASPU41_13155).
  N-Acetyl-D-glutamate <=> N-Acetyl-L-glutamate (R13097, EC 5.1.1.25). Catalysed by L-Ala-D/L-Glu epimerase / N-acetyl-D-glutamate racemase: ASPU41_03675, ASPU41_05100.
  L-Glutamate <=> D-Glutamate (R00260, EC 5.1.1.3). Catalysed by glutamate racemase: ASPU41_18860.
  LL-2,6-Diaminoheptanedioate <=> meso-2,6-Diaminoheptanedioate (R02735, EC 5.1.1.7). Catalysed by diaminopimelate epimerase: ASPU41_12555.
  meso-2,6-Diaminoheptanedioate => L-Lysine. meso-2,6-Diaminoheptanedioate <=> L-Lysine + CO2 (R00451, EC 4.1.1.20). Catalysed by diaminopimelate decarboxylase: ASPU41_19070.

## Other genes on the map
  ASPU41_18440: D-alanine--D-alanine ligase
  ASPU41_04670: glutaminase
